Pathway: Flagellar assembly - Priestia megaterium DSM 319
KEGG pathway bmd02040
Organism: Priestia megaterium DSM 319 (Prokaryotes > Bacteria > Bacilli > Priestia)
Derived from the reference map by orthology, which does not show that the pathway is active here.
Class: Cellular Processes > Cell motility

Genes:
- fliE (BMD_4181): flagellar hook-basal body complex protein FliE [K02408]
- fliF (BMD_4180): flagellar M-ring protein FliF [K02409]
- fliG (BMD_4179): flagellar motor switch protein FliG [K02410]
- fliH (BMD_4178): flagellar assembly protein FliH [K02411]
- fliI (BMD_4177): flagellum-specific ATP synthase [K02412; EC 7.4.2.8]
- fliJ (BMD_4176): flagellar export protein FliJ [K02413]
- flik (BMD_4174): flagellar hook-length control protein [K02414]
- fliL (BMD_4170): flagellar basal body-associated protein FliL [K02415]
- fliM (BMD_4169): flagellar motor switch protein FliM [K02416]
- fliN (BMD_4168): flagellar motor switch protein FliN [K02417]
- fliZ (BMD_4166): flagellar biosynthetic protein FliZ [K02418]
- fliP (BMD_4165): flagellar biosynthetic protein FliP [K02419]
- fliQ (BMD_4164): flagellar biosynthetic protein FliQ [K02420]
- fliR (BMD_4163): flagellar biosynthetic protein FliR [K02421]
- flhA (BMD_4161): flagellar biosynthesis protein FlhA [K02400]
- flhB (BMD_4162): flagellar biosynthetic protein FlhB [K02401]
- flgB (BMD_4183): flagellar basal-body rod protein FlgB [K02387]
- flgC (BMD_4182): flagellar basal-body rod protein FlgC [K02388]
- flgD (BMD_4173): flagellar hook assembly protein [K02389]
- flgE (BMD_4172): flagellar hook protein FlgE [K02390]
- flhO (BMD_5125): flagellar hook-basal body complex protein FlhO [K02391]
- flhP (BMD_5124): flagellar hook-basal body complex protein FlhP [K02392]
- flgK (BMD_5099): flagellar hook-associated protein FlgK [K02396]
- flgL (BMD_5098): flagellar hook-associated protein FlgL [K02397]
- hag (BMD_1098): flagellin [K02406]
- fliD (BMD_5089): flagellar hook-associated protein FliD [K02407]
- fliS (BMD_5088): flagellar protein FliS [K02422]
- fliS (BMD_5107): flagellar protein FliS [K02422]
- fliT (BMD_5087): flagellar assembly protein FliT [K02423]
- motA (BMD_1998): chemotaxis protein MotA [K02556]
- BMD_4803: putative flagellar motor channel protein [K02556]
- motB (BMD_1999): chemotaxis protein MotB [K02557]
- BMD_4802: putative flagellar motor channel protein [K02557]
- flgM (BMD_5101): negative regulator of flagellin synthesis (anti-sigma-D factor) [K02398]
- tcyA (BMD_0547): L-cystine import ABC transporter, L-cystine-binding protein TcyA [K02424]
- sigA (BMD_4528): RNA polymerase sigma factor [K03086]
- rpoN (BMD_0901): RNA polymerase sigma-54 factor [K03092]
- sigL (BMD_5041): RNA polymerase sigma-54 factor [K03092]
- sigD (BMD_4154): RNA polymerase sigma-D factor [K02405]
